# Metabolic pathways - Pseudomonas denitrificans (nom. rej.) (part 3 of 9)
KEGG pathway pden01100
Organism: Pseudomonas denitrificans (nom. rej.) (Prokaryotes > Bacteria > other Gammaproteobacteria > Halopseudomonas)
Projected from a reference pathway through KEGG orthologs, so not all of it need apply to this organism.

Shikimate pathway, phosphoenolpyruvate + erythrose-4P => chorismate (module M00022, complete in this genome)
1) Phosphoenolpyruvate + D-Erythrose 4-phosphate <=> 2-Dehydro-3-deoxy-D-arabino-heptonate 7-phosphate. Phosphoenolpyruvate + D-Erythrose 4-phosphate + H2O <=> 2-Dehydro-3-deoxy-D-arabino-heptonate 7-phosphate + Orthophosphate (R01826, EC 2.5.1.54). Catalysed by 3-deoxy-7-phosphoheptulonate synthase: F1C79_03840, F1C79_13040, F1C79_28505.
2) 2-Dehydro-3-deoxy-D-arabino-heptonate 7-phosphate <=> 3-Dehydroquinate. 2-Dehydro-3-deoxy-D-arabino-heptonate 7-phosphate <=> 3-Dehydroquinate + Orthophosphate (R03083, EC 4.2.3.4). Catalysed by 3-dehydroquinate synthase: aroB (F1C79_21540).
3) 3-Dehydroquinate <=> 3-Dehydroshikimate. 3-Dehydroquinate <=> 3-Dehydroshikimate + H2O (R03084, EC 4.2.1.10). Catalysed by 3-dehydroquinate dehydratase II: aroQ (F1C79_07850), aroQ (F1C79_20495).
4) 3-Dehydroshikimate <=> Shikimate. Shikimate + NADP+ <=> 3-Dehydroshikimate + NADPH + H+ (R02413, EC 1.1.1.25). Catalysed by shikimate dehydrogenase: aroE (F1C79_24790).
5) Shikimate <=> Shikimate 3-phosphate. ATP + Shikimate <=> ADP + Shikimate 3-phosphate (R02412, EC 2.7.1.71). Catalysed by shikimate kinase: aroK (F1C79_21545).
6) Shikimate 3-phosphate <=> 5-O-(1-Carboxyvinyl)-3-phosphoshikimate. Phosphoenolpyruvate + Shikimate 3-phosphate <=> Orthophosphate + 5-O-(1-Carboxyvinyl)-3-phosphoshikimate (R03460, EC 2.5.1.19). Catalysed by cyclohexadieny/prephenate dehydrogenase / 3-phosphoshikimate 1-carboxyvinyltransferase: F1C79_02165.
7) 5-O-(1-Carboxyvinyl)-3-phosphoshikimate <=> Chorismate. 5-O-(1-Carboxyvinyl)-3-phosphoshikimate <=> Chorismate + Orthophosphate (R01714, EC 4.2.3.5). Catalysed by chorismate synthase: aroC (F1C79_03635).

Pyridoxal phosphate biosynthesis, erythrose-4P => pyridoxal-P (module M00124, complete in this genome)
1) D-Erythrose 4-phosphate <=> 4-Phospho-D-erythronate. D-Erythrose 4-phosphate + NAD+ + H2O <=> 4-Phospho-D-erythronate + NADH + H+ (R01825, EC 1.2.1.72). Catalysed by D-erythrose 4-phosphate dehydrogenase: epd (F1C79_21620).
2) 4-Phospho-D-erythronate <=> 2-Oxo-3-hydroxy-4-phosphobutanoate. 4-Phospho-D-erythronate + NAD+ <=> 2-Oxo-3-hydroxy-4-phosphobutanoate + NADH + H+ (R04210, EC 1.1.1.290). Catalysed by erythronate-4-phosphate dehydrogenase: pdxB (F1C79_05485).
3) 2-Oxo-3-hydroxy-4-phosphobutanoate <=> O-Phospho-4-hydroxy-L-threonine. O-Phospho-4-hydroxy-L-threonine + 2-Oxoglutarate <=> 2-Oxo-3-hydroxy-4-phosphobutanoate + L-Glutamate (R05085, EC 2.6.1.52). Catalysed by phosphoserine aminotransferase: serC (F1C79_02145).
4) O-Phospho-4-hydroxy-L-threonine <=> 2-Amino-3-oxo-4-phosphonooxybutyrate. O-Phospho-4-hydroxy-L-threonine + NAD+ <=> 2-Amino-3-oxo-4-phosphonooxybutyrate + NADH + H+ (R05681, EC 1.1.1.262). Catalysed by 4-hydroxythreonine-4-phosphate dehydrogenase: pdxA (F1C79_27560).
5) 2-Amino-3-oxo-4-phosphonooxybutyrate <=> 3-Amino-2-oxopropyl phosphate. 2-Amino-3-oxo-4-phosphonooxybutyrate <=> 3-Amino-2-oxopropyl phosphate + CO2 (R07406, EC 1.1.1.262). Catalysed by 4-hydroxythreonine-4-phosphate dehydrogenase: pdxA.
6) 3-Amino-2-oxopropyl phosphate <=> Pyridoxine phosphate. 3-Amino-2-oxopropyl phosphate + 1-Deoxy-D-xylulose 5-phosphate <=> Pyridoxine phosphate + Orthophosphate + 2 H2O (R05838, EC 2.6.99.2). Catalysed by pyridoxine 5-phosphate synthase: pdxJ (F1C79_00055), pdxJ (F1C79_31915).
7) Pyridoxine phosphate <=> Pyridoxal phosphate. Pyridoxine phosphate + Oxygen <=> Hydrogen peroxide + Pyridoxal phosphate (R00278, EC 1.4.3.5). Catalysed by pyridoxamine 5'-phosphate oxidase: pdxH (F1C79_00650).

Betaine degradation, bacteria, betaine => pyruvate (module M00975, complete in this genome)
1) Betaine <=> N,N-Dimethylglycine. Betaine + NADH + H+ + Oxygen <=> N,N-Dimethylglycine + NAD+ + Formaldehyde + H2O (R13016, EC 1.14.13.251). Catalysed by glycine betaine monooxygenase A: gbcA (F1C79_23730); glycine betaine monooxygenase B: gbcB (F1C79_23735).
2) N,N-Dimethylglycine <=> Sarcosine. N,N-Dimethylglycine + 2 Oxidized ferredoxin + H2O <=> Sarcosine + Formaldehyde + 2 Reduced ferredoxin + 2 H+ (R13028, EC 1.5.7.3). Catalysed by N,N-dimethylglycine/sarcosine dehydrogenase: dgcA (F1C79_23715); N,N-dimethylglycine/sarcosine dehydrogenase ferredoxin subunit: dgcB (F1C79_23710); N,N-dimethylglycine/sarcosine catabolism electron transfer flavoprotein subunit alpha: F1C79_23705; N,N-dimethylglycine/sarcosine catabolism electron transfer flavoprotein subunit beta: F1C79_23700.
3) Sarcosine <=> Glycine. Sarcosine + H2O + Oxygen <=> Glycine + Formaldehyde + Hydrogen peroxide (R00610, EC 1.5.3.1). Catalysed by sarcosine oxidase, subunit alpha: F1C79_23785; sarcosine oxidase, subunit beta: F1C79_23775; sarcosine oxidase, subunit delta: F1C79_23780; sarcosine oxidase, subunit gamma: soxG (F1C79_23790). Alternatively: Sarcosine + Tetrahydrofolate + Oxygen <=> Glycine + 5,10-Methylenetetrahydrofolate + Hydrogen peroxide (R12967, EC 1.5.3.24). Catalysed by sarcosine oxidase, subunit alpha: F1C79_23785; sarcosine oxidase, subunit beta: F1C79_23775; sarcosine oxidase, subunit delta: F1C79_23780; sarcosine oxidase, subunit gamma: soxG. Alternatively: Sarcosine + 2 Oxidized ferredoxin + H2O <=> Glycine + Formaldehyde + 2 Reduced ferredoxin + 2 H+ (R13029, EC 1.5.7.3). Catalysed by N,N-dimethylglycine/sarcosine dehydrogenase: dgcA; N,N-dimethylglycine/sarcosine dehydrogenase ferredoxin subunit: dgcB; N,N-dimethylglycine/sarcosine catabolism electron transfer flavoprotein subunit alpha: F1C79_23705; N,N-dimethylglycine/sarcosine catabolism electron transfer flavoprotein subunit beta: F1C79_23700.
4) Glycine <=> L-Serine. 5,10-Methylenetetrahydrofolate + Glycine + H2O <=> Tetrahydrofolate + L-Serine (R00945, EC 2.1.2.1). Catalysed by glycine hydroxymethyltransferase: F1C79_23770, F1C79_29675.
5) L-Serine <=> Pyruvate. L-Serine <=> Pyruvate + Ammonia (R00220, EC 4.3.1.17, 4.3.1.19). Catalysed by L-serine dehydratase: F1C79_00295, F1C79_24230; threonine dehydratase: ilvA (F1C79_22695), eutB (F1C79_24695).

UDP-MurNAc biosynthesis, Fru-6P => UDP-MurNAc (module M00995, complete in this genome)
1) D-Fructose 6-phosphate <=> D-Glucosamine 6-phosphate. L-Glutamine + D-Fructose 6-phosphate <=> L-Glutamate + D-Glucosamine 6-phosphate (R00768, EC 2.6.1.16). Catalysed by glutamine---fructose-6-phosphate transaminase (isomerizing): F1C79_16950, glmS (F1C79_25605).
2) D-Glucosamine 6-phosphate <=> alpha-D-Glucosamine 1-phosphate. alpha-D-Glucosamine 1-phosphate <=> D-Glucosamine 6-phosphate (R02060, EC 5.4.2.10). Catalysed by phosphoglucosamine mutase: glmM (F1C79_19680).
3) alpha-D-Glucosamine 1-phosphate <=> N-Acetyl-alpha-D-glucosamine 1-phosphate. Acetyl-CoA + alpha-D-Glucosamine 1-phosphate <=> CoA + N-Acetyl-alpha-D-glucosamine 1-phosphate (R05332, EC 2.3.1.157). Catalysed by bifunctional UDP-N-acetylglucosamine pyrophosphorylase / glucosamine-1-phosphate N-acetyltransferase: glmU (F1C79_24500).
4) N-Acetyl-alpha-D-glucosamine 1-phosphate <=> UDP-N-acetyl-alpha-D-glucosamine. UTP + N-Acetyl-alpha-D-glucosamine 1-phosphate <=> Diphosphate + UDP-N-acetyl-alpha-D-glucosamine (R00416, EC 2.7.7.23). Catalysed by bifunctional UDP-N-acetylglucosamine pyrophosphorylase / glucosamine-1-phosphate N-acetyltransferase: glmU.
5) UDP-N-acetyl-alpha-D-glucosamine <=> UDP-N-acetyl-3-(1-carboxyvinyl)-D-glucosamine. Phosphoenolpyruvate + UDP-N-acetyl-alpha-D-glucosamine <=> UDP-N-acetyl-3-(1-carboxyvinyl)-D-glucosamine + Orthophosphate (R00660, EC 2.5.1.7). Catalysed by UDP-N-acetylglucosamine 1-carboxyvinyltransferase: murA (F1C79_30640).
6) UDP-N-acetyl-3-(1-carboxyvinyl)-D-glucosamine <=> UDP-N-acetylmuramate. UDP-N-acetylmuramate + NAD+ <=> UDP-N-acetyl-3-(1-carboxyvinyl)-D-glucosamine + NADH + H+ (R03191, EC 1.3.1.98). Catalysed by UDP-N-acetylmuramate dehydrogenase: murB (F1C79_13515). Alternatively: UDP-N-acetylmuramate + NADP+ <=> UDP-N-acetyl-3-(1-carboxyvinyl)-D-glucosamine + NADPH + H+ (R03192, EC 1.3.1.98). Catalysed by UDP-N-acetylmuramate dehydrogenase: murB.

Tryptophan biosynthesis, chorismate => tryptophan (module M00023, complete in this genome)
1) Chorismate <=> Anthranilate. Chorismate + Ammonia <=> Anthranilate + Pyruvate + H2O (R00985, EC 4.1.3.27). Catalysed by anthranilate synthase component I: F1C79_27640; anthranilate synthase component II: F1C79_28040. Alternatively: Chorismate + L-Glutamine <=> Anthranilate + Pyruvate + L-Glutamate (R00986, EC 4.1.3.27). Catalysed by anthranilate synthase component I: F1C79_27640; anthranilate synthase component II: F1C79_28040.
2) Anthranilate <=> N-(5-Phospho-D-ribosyl)anthranilate. N-(5-Phospho-D-ribosyl)anthranilate + Diphosphate <=> Anthranilate + 5-Phospho-alpha-D-ribose 1-diphosphate (R01073, EC 2.4.2.18). Catalysed by anthranilate phosphoribosyltransferase: trpD (F1C79_28045).
3) N-(5-Phospho-D-ribosyl)anthranilate <=> 1-(2-Carboxyphenylamino)-1-deoxy-D-ribulose 5-phosphate (R03509, EC 5.3.1.24). Catalysed by phosphoribosylanthranilate isomerase: F1C79_14095.
4) 1-(2-Carboxyphenylamino)-1-deoxy-D-ribulose 5-phosphate <=> Indoleglycerol phosphate. 1-(2-Carboxyphenylamino)-1-deoxy-D-ribulose 5-phosphate <=> Indoleglycerol phosphate + CO2 + H2O (R03508, EC 4.1.1.48). Catalysed by indole-3-glycerol phosphate synthase: trpC (F1C79_28050).
5) Indoleglycerol phosphate <=> L-Tryptophan. L-Serine + Indoleglycerol phosphate <=> L-Tryptophan + D-Glyceraldehyde 3-phosphate + H2O (R02722, EC 4.2.1.20). Catalysed by tryptophan synthase alpha chain: F1C79_24855; tryptophan synthase beta chain: trpB (F1C79_24860).

Threonine biosynthesis, aspartate => homoserine => threonine (module M00018, complete in this genome)
1) L-Aspartate <=> 4-Phospho-L-aspartate. Reaction R00480 (F1C79_02335), as in step 1 of module M00016.
2) 4-Phospho-L-aspartate <=> L-Aspartate 4-semialdehyde. Reaction R02291 (asd), as in step 2 of module M00016.
3) L-Aspartate 4-semialdehyde <=> L-Homoserine. L-Homoserine + NAD+ <=> L-Aspartate 4-semialdehyde + NADH + H+ (R01773, EC 1.1.1.3). Catalysed by homoserine dehydrogenase: F1C79_16835. Alternatively: L-Homoserine + NADP+ <=> L-Aspartate 4-semialdehyde + NADPH + H+ (R01775, EC 1.1.1.3). Catalysed by homoserine dehydrogenase: F1C79_16835.
4) L-Homoserine <=> O-Phospho-L-homoserine. ATP + L-Homoserine <=> ADP + O-Phospho-L-homoserine (R01771, EC 2.7.1.39). Catalysed by phosphoserine / homoserine phosphotransferase: thrH (F1C79_03890).
5) O-Phospho-L-homoserine <=> L-Threonine. O-Phospho-L-homoserine + H2O <=> L-Threonine + Orthophosphate (R01466, EC 4.2.3.1). Catalysed by threonine synthase: F1C79_16830.

Und-P-alpha-L-Ara4N biosynthesis, UDP-Glc => UDP-L-Ara4FN => Und-P-alpha-L-Ara4N (module M00761, complete in this genome)
1) UDP-glucose <=> UDP-glucuronate. UDP-glucose + H2O + 2 NAD+ <=> UDP-glucuronate + 2 NADH + 2 H+ (R00286, EC 1.1.1.22). Catalysed by UDPglucose 6-dehydrogenase: F1C79_30160.
2) UDP-glucuronate <=> UDP-L-Ara4O. UDP-glucuronate + NAD+ <=> UDP-L-Ara4O + CO2 + NADH + H+ (R07658, EC 1.1.1.305). Catalysed by UDP-4-amino-4-deoxy-L-arabinose formyltransferase / UDP-glucuronic acid dehydrogenase (UDP-4-keto-hexauronic acid decarboxylating): arnA (F1C79_30185).
3) UDP-L-Ara4O <=> UDP-L-Ara4N. UDP-L-Ara4O + L-Glutamate <=> UDP-L-Ara4N + 2-Oxoglutarate (R07659, EC 2.6.1.87). Catalysed by UDP-4-amino-4-deoxy-L-arabinose-oxoglutarate aminotransferase: arnB (F1C79_30195).
4) UDP-L-Ara4N <=> UDP-L-Ara4FN. 10-Formyltetrahydrofolate + UDP-L-Ara4N <=> Tetrahydrofolate + UDP-L-Ara4FN (R07660, EC 2.1.2.13). Catalysed by UDP-4-amino-4-deoxy-L-arabinose formyltransferase / UDP-glucuronic acid dehydrogenase (UDP-4-keto-hexauronic acid decarboxylating): arnA.
5) UDP-L-Ara4FN <=> Undecaprenyl phosphate alpha-L-Ara4FN. UDP-L-Ara4FN + di-trans,poly-cis-Undecaprenyl phosphate <=> Undecaprenyl phosphate alpha-L-Ara4FN + UDP (R07661, EC 2.4.2.53). Catalysed by undecaprenyl-phosphate 4-deoxy-4-formamido-L-arabinose transferase: arnC (F1C79_30190).
6) Undecaprenyl phosphate alpha-L-Ara4FN <=> Undecaprenyl phosphate alpha-L-Ara4N. Undecaprenyl phosphate alpha-L-Ara4FN + H2O <=> Undecaprenyl phosphate alpha-L-Ara4N + Formate (R07662, EC 3.5.1.-). Catalysed by undecaprenyl phosphate-alpha-L-ara4FN deformylase: F1C79_30180.

Pyrimidine deoxyribonucleotide biosynthesis, UDP => dTTP (module M00938, complete in this genome)
1) UDP <=> dUDP. Reaction R02018 (F1C79_25545, F1C79_02765), as in step 7 of module M00053.
2) dUDP <=> dUTP. Reaction R02331 (F1C79_17130), as in step 8 of module M00053.
3) dUTP <=> dUMP. dUTP + H2O <=> dUMP + Diphosphate (R02100, EC 3.6.1.23). Catalysed by dUTP diphosphatase: F1C79_23355.
4) dUMP <=> dTMP. dUMP + 5,10-Methylenetetrahydrofolate <=> Dihydrofolate + dTMP (R02101, EC 2.1.1.45). Catalysed by thymidylate synthase: F1C79_26405.
5) dTMP <=> dTDP. ATP + dTMP <=> ADP + dTDP (R02094, EC 2.7.4.9). Catalysed by dTMP kinase: F1C79_13435.
6) dTDP <=> dTTP. ATP + dTDP <=> ADP + dTTP (R02093, EC 2.7.4.6). Catalysed by nucleoside-diphosphate kinase: F1C79_17130.

Adenine ribonucleotide degradation, AMP => Urate (module M00958, complete in this genome)
1) AMP <=> IMP. Reaction R00181. No gene is listed for this step.
2) IMP <=> Inosine. IMP + H2O <=> Inosine + Orthophosphate (R01126, EC 3.1.3.5, 3.1.3.-). Catalysed by 5'-nucleotidase: F1C79_03860; 5'/3'-nucleotidase: surE (F1C79_01585); GMP/IMP 5'-nucleotidase: F1C79_26460.
3) From the substrate of step 1: AMP <=> Adenosine. AMP + H2O <=> Adenosine + Orthophosphate (R00183, EC 3.1.3.5). Catalysed by 5'-nucleotidase: F1C79_03860; 5'/3'-nucleotidase: surE.
4) Adenosine <=> Inosine. Adenosine + H2O <=> Inosine + Ammonia (R01560, EC 3.5.4.4). Catalysed by purine-nucleoside/S-methyl-5'-thioadenosine phosphorylase / adenosine deaminase: pgeF.
5) Inosine <=> Hypoxanthine. Inosine + Orthophosphate <=> Hypoxanthine + alpha-D-Ribose 1-phosphate (R01863, EC 2.4.2.1). Catalysed by purine-nucleoside/S-methyl-5'-thioadenosine phosphorylase / adenosine deaminase: pgeF; purine/pyrimidine-nucleoside phosphorylase: F1C79_05120.
6) Hypoxanthine <=> Xanthine. Hypoxanthine + NAD+ + H2O <=> Xanthine + NADH + H+ (R01768, EC 1.17.1.4). Catalysed by xanthine dehydrogenase small subunit: xdhA (F1C79_25455); xanthine dehydrogenase large subunit: xdhB (F1C79_12705), xdhB (F1C79_25450).
7) Xanthine <=> Urate. Xanthine + NAD+ + H2O <=> Urate + NADH + H+ (R02103, EC 1.17.1.4). Catalysed by xanthine dehydrogenase small subunit: xdhA; xanthine dehydrogenase large subunit: xdhB.

Guanine ribonucleotide biosynthesis, IMP => GDP,GTP (module M00050, complete in this genome)
1) IMP <=> Xanthosine 5'-phosphate. IMP + NAD+ + H2O <=> Xanthosine 5'-phosphate + NADH + H+ (R01130, EC 1.1.1.205). Catalysed by IMP dehydrogenase: guaB (F1C79_17000).
2) Xanthosine 5'-phosphate <=> GMP. ATP + Xanthosine 5'-phosphate + Ammonia <=> AMP + Diphosphate + GMP (R01230, EC 6.3.5.2). Catalysed by GMP synthase (glutamine-hydrolysing): guaA (F1C79_16995). Alternatively: ATP + Xanthosine 5'-phosphate + L-Glutamine + H2O <=> AMP + Diphosphate + GMP + L-Glutamate (R01231, EC 6.3.5.2). Catalysed by GMP synthase (glutamine-hydrolysing): guaA.
3) GMP <=> GDP. ATP + GMP <=> ADP + GDP (R00332, EC 2.7.4.8). Catalysed by guanylate kinase: F1C79_23405.
4) GDP <=> GTP. ATP + GDP <=> ADP + GTP (R00330, EC 2.7.4.6). Catalysed by nucleoside-diphosphate kinase: F1C79_17130.

Pyrimidine ribonucleotide biosynthesis, UMP => UDP/UTP,CDP/CTP (module M00052, complete in this genome)
1) UMP <=> UDP. ATP + UMP <=> ADP + UDP (R00158, EC 2.7.4.22). Catalysed by uridylate kinase: pyrH (F1C79_01445).
2) UDP <=> UTP. ATP + UDP <=> ADP + UTP (R00156, EC 2.7.4.6). Catalysed by nucleoside-diphosphate kinase: F1C79_17130.
3) UTP <=> CTP. ATP + UTP + Ammonia <=> ADP + Orthophosphate + CTP (R00571, EC 6.3.4.2). Catalysed by CTP synthase: F1C79_01525. Alternatively: ATP + UTP + L-Glutamine + H2O <=> ADP + Orthophosphate + CTP + L-Glutamate (R00573, EC 6.3.4.2). Catalysed by CTP synthase: F1C79_01525.
4) CTP <=> CDP. ATP + CDP <=> ADP + CTP (R00570, EC 2.7.4.6). Catalysed by nucleoside-diphosphate kinase: F1C79_17130.

Histidine degradation, histidine => N-formiminoglutamate => glutamate (module M00045, complete in this genome)
1) L-Histidine <=> Urocanate. L-Histidine <=> Urocanate + Ammonia (R01168, EC 4.3.1.3). Catalysed by histidine ammonia-lyase: F1C79_21435, hutH (F1C79_21825), hutH (F1C79_21860).
2) Urocanate <=> 4-Imidazolone-5-propanoate. 4-Imidazolone-5-propanoate <=> Urocanate + H2O (R02914, EC 4.2.1.49). Catalysed by urocanate hydratase: hutU (F1C79_21850).
3) 4-Imidazolone-5-propanoate <=> N-Formimino-L-glutamate. 4-Imidazolone-5-propanoate + H2O <=> N-Formimino-L-glutamate (R02288, EC 3.5.2.7). Catalysed by imidazolonepropionase: F1C79_21820.
4) N-Formimino-L-glutamate <=> N-Formyl-L-glutamate. N-Formimino-L-glutamate + H2O <=> N-Formyl-L-glutamate + Ammonia (R02286, EC 3.5.3.13). Catalysed by formimidoylglutamate deiminase: F1C79_21875.
5) N-Formyl-L-glutamate <=> L-Glutamate. N-Formyl-L-glutamate + H2O <=> Formate + L-Glutamate (R00525, EC 3.5.1.68). Catalysed by N-formylglutamate deformylase: hutG (F1C79_21815).

NAD biosynthesis, aspartate => quinolinate => NAD (module M00115, complete in this genome)
1) L-Aspartate <=> Iminoaspartate. L-Aspartate + Oxygen <=> Iminoaspartate + Hydrogen peroxide (R00481, EC 1.4.3.16). Catalysed by L-aspartate oxidase: nadB (F1C79_31855).
2) Iminoaspartate <=> Quinolinate. Quinolinate + 2 H2O + Orthophosphate <=> Iminoaspartate + Glycerone phosphate (R04292, EC 2.5.1.72). Catalysed by quinolinate synthase: nadA (F1C79_16095).
3) Quinolinate <=> Nicotinate D-ribonucleotide. Nicotinate D-ribonucleotide + Diphosphate + CO2 <=> Quinolinate + 5-Phospho-alpha-D-ribose 1-diphosphate (R03348, EC 2.4.2.19). Catalysed by nicotinate-nucleotide pyrophosphorylase (carboxylating): F1C79_30110.
4) Nicotinate D-ribonucleotide <=> Deamino-NAD+. ATP + Nicotinate D-ribonucleotide <=> Diphosphate + Deamino-NAD+ (R03005, EC 2.7.7.18). Catalysed by nicotinate-nucleotide adenylyltransferase: nadD (F1C79_28730).
5) Deamino-NAD+ <=> NAD+. ATP + Deamino-NAD+ + Ammonia <=> AMP + Diphosphate + NAD+ (R00189, EC 6.3.1.5). Catalysed by NAD+ synthase: nadE (F1C79_20795).

Pantothenate biosynthesis, valine/L-aspartate => pantothenate (module M00119, complete in this genome)
1) L-Valine <=> 3-Methyl-2-oxobutanoic acid. Reaction R01214 (F1C79_28915), as in step 5 of module M00019.
2) 3-Methyl-2-oxobutanoic acid <=> 2-Dehydropantoate. 5,10-Methylenetetrahydrofolate + 3-Methyl-2-oxobutanoic acid + H2O <=> Tetrahydrofolate + 2-Dehydropantoate (R01226, EC 2.1.2.11). Catalysed by 3-methyl-2-oxobutanoate hydroxymethyltransferase: panB (F1C79_06725), panB (F1C79_19540).
3) 2-Dehydropantoate <=> (R)-Pantoate. (R)-Pantoate + NADP+ <=> 2-Dehydropantoate + NADPH + H+ (R02472, EC 1.1.1.169). Catalysed by 2-dehydropantoate 2-reductase: F1C79_03855.
4) New starting compound: L-Aspartate <=> beta-Alanine. L-Aspartate <=> beta-Alanine + CO2 (R00489, EC 4.1.1.11). Catalysed by aspartate 1-decarboxylase: F1C79_19550.
5) (R)-Pantoate + beta-Alanine <=> Pantothenate. ATP + (R)-Pantoate + beta-Alanine <=> AMP + Diphosphate + Pantothenate (R02473, EC 6.3.2.1). Catalysed by pantoate--beta-alanine ligase: F1C79_19545.

Pentose phosphate pathway, non-oxidative phase, fructose-6P => ribose-5P (module M00007, complete in this genome)
1) D-Fructose 6-phosphate + D-Glyceraldehyde 3-phosphate <=> D-Erythrose 4-phosphate + D-Xylulose 5-phosphate (R01067, EC 2.2.1.1). Catalysed by transketolase: tkt (F1C79_21625).
2) D-Erythrose 4-phosphate + D-Fructose 6-phosphate <=> Sedoheptulose 7-phosphate + D-Glyceraldehyde 3-phosphate. Sedoheptulose 7-phosphate + D-Glyceraldehyde 3-phosphate <=> D-Erythrose 4-phosphate + D-Fructose 6-phosphate (R08575, EC 2.2.1.2). Catalysed by transaldolase: tal (F1C79_12810).
3) Sedoheptulose 7-phosphate + D-Glyceraldehyde 3-phosphate <=> D-Ribose 5-phosphate + D-Xylulose 5-phosphate (R01641, EC 2.2.1.1). Catalysed by transketolase: tkt.
4) D-Xylulose 5-phosphate <=> D-Ribulose 5-phosphate. D-Ribulose 5-phosphate <=> D-Xylulose 5-phosphate (R01529, EC 5.1.3.1). Catalysed by ribulose-phosphate 3-epimerase: F1C79_27630.
5) D-Ribulose 5-phosphate <=> D-Ribose 5-phosphate. D-Ribose 5-phosphate <=> D-Ribulose 5-phosphate (R01056, EC 5.3.1.6). Catalysed by ribose 5-phosphate isomerase A: rpiA (F1C79_22700).

Coenzyme A biosynthesis, pantothenate => CoA (module M00120, complete in this genome)
1) Pantothenate <=> D-4'-Phosphopantothenate. ATP + Pantothenate <=> ADP + D-4'-Phosphopantothenate (R03018, EC 2.7.1.33). Catalysed by type III pantothenate kinase: F1C79_28170.
2) D-4'-Phosphopantothenate <=> (R)-4'-Phosphopantothenoyl-L-cysteine. CTP + D-4'-Phosphopantothenate + L-Cysteine <=> CMP + Diphosphate + (R)-4'-Phosphopantothenoyl-L-cysteine (R04231, EC 6.3.2.5). Catalysed by phosphopantothenoylcysteine decarboxylase / phosphopantothenate---cysteine ligase: coaBC (F1C79_23350).
3) (R)-4'-Phosphopantothenoyl-L-cysteine <=> Pantetheine 4'-phosphate. (R)-4'-Phosphopantothenoyl-L-cysteine <=> Pantetheine 4'-phosphate + CO2 (R03269, EC 4.1.1.36). Catalysed by phosphopantothenoylcysteine decarboxylase / phosphopantothenate---cysteine ligase: coaBC.
4) Pantetheine 4'-phosphate <=> Dephospho-CoA. ATP + Pantetheine 4'-phosphate <=> Diphosphate + Dephospho-CoA (R03035, EC 2.7.7.3). Catalysed by pantetheine-phosphate adenylyltransferase: coaD (F1C79_26505).
5) Dephospho-CoA <=> CoA. ATP + Dephospho-CoA <=> ADP + CoA (R00130, EC 2.7.1.24). Catalysed by dephospho-CoA kinase: F1C79_30070.

Biotin biosynthesis, pimeloyl-ACP/CoA => biotin (module M00123, complete in this genome)
1) Pimeloyl-[acyl-carrier protein] <=> 8-Amino-7-oxononanoate. Pimeloyl-[acyl-carrier protein] + L-Alanine <=> 8-Amino-7-oxononanoate + Acyl-carrier protein + CO2 (R10124, EC 2.3.1.47). Catalysed by 8-amino-7-oxononanoate synthase: bioF (F1C79_27185).
2) New starting compound: Pimeloyl-CoA <=> 8-Amino-7-oxononanoate. Pimeloyl-CoA + L-Alanine <=> 8-Amino-7-oxononanoate + CoA + CO2 (R03210, EC 2.3.1.47). Catalysed by 8-amino-7-oxononanoate synthase: bioF.
3) 8-Amino-7-oxononanoate <=> 7,8-Diaminononanoate. S-Adenosyl-L-methionine + 8-Amino-7-oxononanoate <=> S-Adenosyl-4-methylthio-2-oxobutanoate + 7,8-Diaminononanoate (R03231, EC 2.6.1.62). Catalysed by adenosylmethionine---8-amino-7-oxononanoate aminotransferase: F1C79_26815.
4) 7,8-Diaminononanoate <=> Dethiobiotin. ATP + 7,8-Diaminononanoate + CO2 <=> ADP + Orthophosphate + Dethiobiotin (R03182, EC 6.3.3.3). Catalysed by dethiobiotin synthetase: bioD (F1C79_27200).
5) Dethiobiotin <=> Biotin. Dethiobiotin + Sulfur donor + 2 S-Adenosyl-L-methionine + 2 e- + 2 H+ <=> Biotin + 2 L-Methionine + 2 5'-Deoxyadenosine (R01078, EC 2.8.1.6). Catalysed by biotin synthase: bioB (F1C79_27180).

Denitrification, nitrate => nitrogen (module M00529, complete in this genome)
1) Nitrate <=> Nitrite. Nitrite + Acceptor + H2O <=> Nitrate + Reduced acceptor (R00798, EC 1.7.99.-). Catalysed by nitrate reductase / nitrite oxidoreductase, alpha subunit: F1C79_11210, F1C79_17840; nitrate reductase / nitrite oxidoreductase, beta subunit: narH (F1C79_17835); assimilatory nitrate reductase catalytic subunit: F1C79_04010; nitrate reductase gamma subunit: narI (F1C79_11225), narI (F1C79_17825).
2) Nitrite <=> Nitric oxide. Nitric oxide + H2O + Ferricytochrome c <=> Nitrite + Ferrocytochrome c + H+ (R00783, EC 1.7.2.1). Catalysed by nitrite reductase (NO-forming): nirK (F1C79_23920). Alternatively: Nitric oxide + H2O + Oxidized azurin <=> Nitrite + Reduced azurin + H+ (R00785, EC 1.7.2.1). Catalysed by nitrite reductase (NO-forming): nirK.
3) Nitric oxide <=> Nitrous oxide. 2 Nitric oxide + 2 Ferrocytochrome c + 2 H+ <=> Nitrous oxide + 2 Ferricytochrome c + H2O (R00294, EC 1.7.2.5). Catalysed by nitric oxide reductase subunit C: F1C79_23960; nitric oxide reductase subunit B: F1C79_23955.
4) Nitrous oxide <=> Nitrogen. Nitrogen + 2 Ferricytochrome c + H2O <=> Nitrous oxide + 2 Ferrocytochrome c + 2 H+ (R02804, EC 1.7.2.4). Catalysed by nitrous-oxide reductase: F1C79_23990.

Arginine succinyltransferase pathway, arginine => glutamate (module M00879, complete in this genome)
1) L-Arginine <=> N2-Succinyl-L-arginine. Succinyl-CoA + L-Arginine <=> CoA + N2-Succinyl-L-arginine (R00832, EC 2.3.1.109). Catalysed by arginine N-succinyltransferase: aruF (F1C79_02295), astA (F1C79_02300).
2) N2-Succinyl-L-arginine <=> N2-Succinyl-L-ornithine. N2-Succinyl-L-arginine + 2 H2O <=> N2-Succinyl-L-ornithine + CO2 + 2 Ammonia (R04189, EC 3.5.3.23). Catalysed by succinylarginine dihydrolase: astB (F1C79_02310).
3) N2-Succinyl-L-ornithine <=> N-Succinyl-L-glutamate 5-semialdehyde. N2-Succinyl-L-ornithine + 2-Oxoglutarate <=> N-Succinyl-L-glutamate 5-semialdehyde + L-Glutamate (R04217, EC 2.6.1.81). Catalysed by succinylornithine aminotransferase: F1C79_02290.
4) N-Succinyl-L-glutamate 5-semialdehyde <=> N-Succinyl-L-glutamate. N-Succinyl-L-glutamate 5-semialdehyde + NAD+ + H2O <=> N-Succinyl-L-glutamate + NADH + H+ (R05049, EC 1.2.1.71). Catalysed by succinylglutamic semialdehyde dehydrogenase: astD (F1C79_02305).
5) N-Succinyl-L-glutamate <=> L-Glutamate. N-Succinyl-L-glutamate + H2O <=> L-Glutamate + Succinate (R00411, EC 3.5.1.96). Catalysed by succinylglutamate desuccinylase: astE (F1C79_02320).

Molybdenum cofactor biosynthesis, GTP => molybdenum cofactor (module M00880, complete in this genome)
1) GTP <=> (8S)-3',8-Cyclo-7,8-dihydroguanosine 5'-triphosphate. GTP + S-Adenosyl-L-methionine + Reduced acceptor <=> (8S)-3',8-Cyclo-7,8-dihydroguanosine 5'-triphosphate + 5'-Deoxyadenosine + L-Methionine + Acceptor (R09394, EC 4.1.99.22). Catalysed by GTP 3',8-cyclase: moaA (F1C79_02980), F1C79_13400, moaA (F1C79_17815).
2) (8S)-3',8-Cyclo-7,8-dihydroguanosine 5'-triphosphate <=> Precursor Z. (8S)-3',8-Cyclo-7,8-dihydroguanosine 5'-triphosphate + H2O <=> Precursor Z + Diphosphate (R11372, EC 4.6.1.17). Catalysed by cyclic pyranopterin monophosphate synthase: moaC (F1C79_17910).
3) Precursor Z <=> Molybdopterin. Precursor Z + 2 Thiocarboxy-[sulfur-carrier protein] <=> Molybdopterin + 2 Sulfur-carrier protein (R09395, EC 2.8.1.12). Catalysed by molybdopterin synthase catalytic subunit: moaE (F1C79_17900).
4) Molybdopterin <=> Adenylated molybdopterin. ATP + Molybdopterin <=> Diphosphate + Adenylated molybdopterin (R09726, EC 2.7.7.75). Catalysed by molybdopterin adenylyltransferase: moaB (F1C79_17890).
5) Adenylated molybdopterin <=> Molybdoenzyme molybdenum cofactor. Adenylated molybdopterin + Molybdate <=> Molybdoenzyme molybdenum cofactor + AMP + H2O (R09735, EC 2.10.1.1). Catalysed by molybdopterin molybdotransferase: F1C79_13750, F1C79_17885.

Adenine ribonucleotide biosynthesis, IMP => ADP,ATP (module M00049, complete in this genome)
1) IMP <=> N6-(1,2-Dicarboxyethyl)-AMP. GTP + IMP + L-Aspartate <=> GDP + Orthophosphate + N6-(1,2-Dicarboxyethyl)-AMP (R01135, EC 6.3.4.4). Catalysed by adenylosuccinate synthase: F1C79_20925.
2) N6-(1,2-Dicarboxyethyl)-AMP <=> AMP. N6-(1,2-Dicarboxyethyl)-AMP <=> Fumarate + AMP (R01083, EC 4.3.2.2). Catalysed by adenylosuccinate lyase: purB.
3) AMP <=> ADP. ATP + AMP <=> 2 ADP (R00127, EC 2.7.4.3). Catalysed by adenylate kinase: F1C79_01195.
4) ADP <=> ATP. ATP + NDP <=> ADP + Nucleoside triphosphate (R00331, EC 2.7.4.6). Catalysed by nucleoside-diphosphate kinase: F1C79_17130.

Polyamine biosynthesis, arginine => agmatine => putrescine => spermidine (module M00133, complete in this genome)
1) L-Arginine <=> Agmatine. L-Arginine <=> Agmatine + CO2 (R00566, EC 4.1.1.19). Catalysed by arginine decarboxylase: F1C79_04235, F1C79_18845; arginine decarboxylase: speA (F1C79_20445).
2) Agmatine <=> Putrescine. Agmatine + H2O <=> Putrescine + Urea (R01157, EC 3.5.3.11). Catalysed by agmatinase: speB (F1C79_20475).
3) New starting compound: S-Adenosyl-L-methionine <=> S-Adenosylmethioninamine. Reaction R00178 (speD), as in step 2 of module M00034.
4) S-Adenosylmethioninamine + Putrescine <=> Spermidine. Reaction R01920 (speE), as in step 3 of module M00034.

CMP-KDO biosynthesis, ribulose-5P => CMP-KDO (module M00063, complete in this genome)
1) D-Ribulose 5-phosphate <=> D-Arabinose 5-phosphate. D-Arabinose 5-phosphate <=> D-Ribulose 5-phosphate (R01530, EC 5.3.1.13). Catalysed by arabinose-5-phosphate isomerase: F1C79_30605.
2) D-Arabinose 5-phosphate <=> 3-Deoxy-D-manno-octulosonate 8-phosphate. 3-Deoxy-D-manno-octulosonate 8-phosphate + Orthophosphate <=> Phosphoenolpyruvate + D-Arabinose 5-phosphate + H2O (R03254, EC 2.5.1.55). Catalysed by 2-dehydro-3-deoxyphosphooctonate aldolase (KDO 8-P synthase): kdsA (F1C79_01530).
3) 3-Deoxy-D-manno-octulosonate 8-phosphate <=> 3-Deoxy-D-manno-octulosonate. 3-Deoxy-D-manno-octulosonate 8-phosphate + H2O <=> 3-Deoxy-D-manno-octulosonate + Orthophosphate (R03350, EC 3.1.3.45). Catalysed by 3-deoxy-D-manno-octulosonate 8-phosphate phosphatase (KDO 8-P phosphatase): F1C79_30600.
4) 3-Deoxy-D-manno-octulosonate <=> CMP-3-deoxy-D-manno-octulosonate. CTP + 3-Deoxy-D-manno-octulosonate <=> Diphosphate + CMP-3-deoxy-D-manno-octulosonate (R03351, EC 2.7.7.38). Catalysed by 3-deoxy-manno-octulosonate cytidylyltransferase (CMP-KDO synthetase): kdsB (F1C79_13525).

Assimilatory sulfate reduction, sulfate => H2S (module M00176, complete in this genome)
1) Sulfate <=> Adenylyl sulfate. ATP + Sulfate <=> Diphosphate + Adenylyl sulfate (R00529, EC 2.7.7.4). Catalysed by bifunctional enzyme CysN/CysC: cysN (F1C79_30680); sulfate adenylyltransferase subunit 2: cysD (F1C79_30675).
2) Adenylyl sulfate <=> 3'-Phosphoadenylyl sulfate. ATP + Adenylyl sulfate <=> ADP + 3'-Phosphoadenylyl sulfate (R00509, EC 2.7.1.25). Catalysed by adenylylsulfate kinase: cysC (F1C79_02155); bifunctional enzyme CysN/CysC: cysN.
3) 3'-Phosphoadenylyl sulfate <=> Sulfite. Thioredoxin + 3'-Phosphoadenylyl sulfate <=> Thioredoxin disulfide + Sulfite + Adenosine 3',5'-bisphosphate (R02021, EC 1.8.4.8). Catalysed by phosphoadenosine phosphosulfate reductase: F1C79_03885.
4) Sulfite <=> Hydrogen sulfide. Hydrogen sulfide + 3 NADP+ + 3 H2O <=> Sulfite + 3 NADPH + 3 H+ (R00858, EC 1.8.1.2). Catalysed by sulfite reductase (NADPH) flavoprotein alpha-component: F1C79_30285; sulfite reductase (NADPH) hemoprotein beta-component: F1C79_28555.

Catechol ortho-cleavage, catechol => 3-oxoadipate (module M00568, complete in this genome)
1) Catechol <=> cis,cis-Muconate. Catechol + Oxygen <=> cis,cis-Muconate (R00817, EC 1.13.11.1). Catalysed by catechol 1,2-dioxygenase: catA (F1C79_04620), catA (F1C79_08270).
2) cis,cis-Muconate <=> (S)-5-Oxo-2,5-dihydrofuran-2-acetate (R06989, EC 5.5.1.1). Catalysed by muconate cycloisomerase: F1C79_04610.
3) (S)-5-Oxo-2,5-dihydrofuran-2-acetate <=> 2-Oxo-2,3-dihydrofuran-5-acetate (R06990, EC 5.3.3.4). Catalysed by muconolactone D-isomerase: catC (F1C79_04615).
4) 2-Oxo-2,3-dihydrofuran-5-acetate <=> 3-Oxoadipate. 2-Oxo-2,3-dihydrofuran-5-acetate + H2O <=> 3-Oxoadipate (R02991, EC 3.1.1.24). Catalysed by 3-oxoadipate enol-lactonase: pcaD (F1C79_04645), F1C79_14315, pcaD (F1C79_27120).

Fatty acid biosynthesis, initiation (module M00082, complete in this genome)
1) Acetyl-CoA <=> Malonyl-CoA. ATP + Acetyl-CoA + HCO3- <=> ADP + Orthophosphate + Malonyl-CoA (R00742, EC 6.4.1.2). Catalysed by acetyl-CoA carboxylase, biotin carboxylase subunit: accC (F1C79_20505); acetyl-CoA carboxylase carboxyl transferase subunit alpha: accA (F1C79_01515); acetyl-CoA carboxylase carboxyl transferase subunit beta: F1C79_14090; acetyl-CoA carboxylase biotin carboxyl carrier protein: F1C79_20500.
2) Malonyl-CoA <=> Malonyl-[acyl-carrier protein]. Malonyl-CoA + Acyl-carrier protein <=> CoA + Malonyl-[acyl-carrier protein] (R01626, EC 2.3.1.39). Catalysed by [acyl-carrier-protein] S-malonyltransferase: fabD (F1C79_13465).
3) From the substrate of step 1: Acetyl-CoA <=> Acetyl-[acyl-carrier protein]. Reaction R01624. No gene is listed for this step.
4) Acetyl-[acyl-carrier protein] + Malonyl-[acyl-carrier protein] <=> Acetoacetyl-[acp]. Reaction R04355 (fabB, F1C79_21475, fabF, F1C79_21490), as in step 1 of module M00083.
  Alternative to steps 3-4: Acetyl-CoA + Malonyl-[acyl-carrier protein] <=> Acetoacetyl-[acp]. Acetyl-CoA + Malonyl-[acyl-carrier protein] <=> Acetoacetyl-[acp] + CoA + CO2 (R10707, EC 2.3.1.180). Catalysed by acetoacetyl-[acyl-carrier protein] synthase: F1C79_22440.

dTDP-L-Rha biosynthesis, Glc-1P => dTDP-L-Rha (module M00793, complete in this genome)
1) D-Glucose 1-phosphate <=> dTDP-glucose. dTTP + D-Glucose 1-phosphate <=> Diphosphate + dTDP-glucose (R02328, EC 2.7.7.24). Catalysed by glucose-1-phosphate thymidylyltransferase: rfbA (F1C79_22370), rfbA (F1C79_22920).
2) dTDP-glucose <=> dTDP-4-oxo-6-deoxy-D-glucose. dTDP-glucose <=> dTDP-4-oxo-6-deoxy-D-glucose + H2O (R06513, EC 4.2.1.46). Catalysed by dTDP-glucose 4,6-dehydratase: rfbB (F1C79_19910), rfbB (F1C79_22360).
3) dTDP-4-oxo-6-deoxy-D-glucose <=> dTDP-4-dehydro-beta-L-rhamnose (R06514, EC 5.1.3.13). Catalysed by dTDP-4-dehydrorhamnose 3,5-epimerase: rfbC (F1C79_19895), rfbC (F1C79_22375).
4) dTDP-4-dehydro-beta-L-rhamnose <=> dTDP-L-rhamnose. dTDP-L-rhamnose + NADP+ <=> dTDP-4-dehydro-beta-L-rhamnose + NADPH + H+ (R02777, EC 1.1.1.133). Catalysed by dTDP-4-dehydrorhamnose reductase: rfbD (F1C79_19905), rfbD (F1C79_22365), F1C79_28565.

Lipoic acid biosynthesis, plants and bacteria, octanoyl-ACP => dihydrolipoyl-E2/H (module M00881, complete in this genome)
1) Octanoyl-[acp] <=> [Lipoyl-carrier protein E2]-N6-octanoyl-L-lysine. Octanoyl-[acp] + Lipoyl-carrier protein E2 <=> [Lipoyl-carrier protein E2]-N6-octanoyl-L-lysine + Acyl-carrier protein (R12427, EC 2.3.1.181). Catalysed by lipoyl(octanoyl) transferase: lipB (F1C79_28775).
